Porphyrin and chlorophyll metabolism in Saccharomyces cerevisiae S288C
Subsystem of Saccharomyces cerevisiae S288C_GCF_000146045.2.seed (wupeng1998/PEAR), a genome-scale metabolic model of Saccharomyces cerevisiae S288C. It holds 20 reactions and 11 genes.
The model file names no subsystems; reactions are grouped by the subsystem or pathway that their identifiers have in BiGG, VMH, KEGG or MetaCyc, so a group may be only a fragment of its pathway.

reaction | equation | compartment | EC | gene rule | PMID
rxn03384_c0: Uroporphyrinogen I carboxy-lyase | 4 H+ + UroporphyrinogenI -> 4 CO2 + CoproporphyrinogenI | cytosol | 4.1.1.37 | NP_010332.3 | -
rxn06937_c0: L-Glutamate:tRNA(Glu) ligase (AMP-forming) | ATP + L-Glutamate + tRNA-Glu -> PPi + AMP + H+ + L-Glutamyl-tRNA-Glu | cytosol | 6.1.1.17, 6.1.1.24 | NP_011269.2 | -
rxn00029_c0: 5-aminolevulinate hydro-lyase (adding 5-aminolevulinate and cyclizing; porphobilinogen-forming) | 2 5-Aminolevulinate -> 2 H2O + H+ + Porphobilinogen | cytosol | 4.2.1.24 | NP_011475.1 | -
rxn00060_c0: porphobilinogen:(4-[2-carboxyethyl]-3-[carboxymethyl]pyrrol-2-yl)methyltransferase (hydrolysing) | H2O + 4 Porphobilinogen -> 4 NH3 + Hydroxymethylbilane | cytosol | 2.5.1.61, 4.3.1.8 | NP_010076.1 | -
rxn02264_c0: Hydroxymethylbilane hydro-lyase(cyclizing) | Hydroxymethylbilane <-> H2O + UroporphyrinogenIII | cytosol | 4.2.1.75 | NP_014921.1 | -
rxn02288_c0: Uroporphyrinogen-III carboxy-lyase | 4 H+ + UroporphyrinogenIII -> 4 CO2 + CoproporphyrinogenIII | cytosol | 4.1.1.37 | NP_010332.3 | -
rxn02303_c0: Coproporphyrinogen:oxygen oxidoreductase(decarboxylating) | O2 + 2 H+ + CoproporphyrinogenIII -> 2 H2O + 2 CO2 + ProtoporphyrinogenIX | cytosol | 1.3.3.3 | NP_010329.1 | -
rxn02304_c0: Protoporphyrinogen-IX:oxygen oxidoreductase | 3 O2 + 2 ProtoporphyrinogenIX -> 6 H2O + 2 Protoporphyrin | cytosol | 1.3.3.4 | NP_010930.1 | -
rxn00224_c0: protoheme ferro-lyase (protoporphyrin-forming) | Protoporphyrin + Fe2+ <-> Heme + 2 H+ | cytosol | 4.99.1.1 | NP_014819.3 | -
rxn05120_c0: protoheme IX farnesyltransferase | H2O + Heme + Farnesyldiphosphate -> PPi + H+ + hemeO | cytosol | 2.5.1.- | NP_015153.1 | -
rxn20627_c0: protoporphyrinogen oxidase | 3 O2 + ProtoporphyrinogenIX <-> 3 H2O2 + Protoporphyrin | cytosol | 1.3.3.4 | NP_010930.1 | -
rxn02774_c0: S-Adenosyl-L-methionine:uroporphyrin-III C-methyltransferase | NAD + Precorrin 2 <-> NADH + 2 H+ + Sirohydrochlorin | cytosol | 1.3.1.76 | NP_009772.1 or NP_012995.3 | -
rxn02056_c0: S-Adenosyl-L-methionine:uroporphyrin-III C-methyltransferase | 2 H+ + Siroheme <-> Sirohydrochlorin + Fe2+ | cytosol | 4.99.1.4 | NP_009772.1 or NP_012995.3 | -
rxn05029_c0: ATP:cobinamide Cobeta-adenosyltransferase | ATP + H+ + Cobinamide -> Triphosphate + Adenosyl cobinamide | cytosol | 2.5.1.17 | - | -
rxn04413_c0: rxn04413 | Adenosyl cobinamide + GTP -> GDP + H+ + Adenosyl cobinamide phosphate | cytosol | 2.7.1.156 | - | -
rxn03537_c0: Adenosyl cobinamide phosphate guanyltransferase | Adenosyl cobinamide phosphate + GTP -> Adenosylcobinamide-GDP + PPi + H+ | cytosol | 2.7.7.62 | - | -
rxn03538_c0: Adenosylcobalamin 5'-phosphate synthase | alpha-Ribazole + Adenosylcobinamide-GDP -> H+ + GMP + Calomide | cytosol | 2.7.8.26 | - | -
rxn02897_c0: Nicotinate-nucleotide:dimethylbenzimidazole phospho-D-ribosyltransferase | Nicotinate ribonucleotide + Dimethylbenzimidazole -> H+ + Niacin + alpha-Ribazole 5'-phosphate | cytosol | 2.4.2.21 | - | -
rxn03150_c0: alpha-ribazole 5-phosphate phosphatase | alpha-Ribazole 5'-phosphate + H2O -> alpha-Ribazole + Phosphate | cytosol | 3.1.3.73 | - | -
rxn15939_c0: 7(1)-hydroxychlorophyll-a:NAD+ oxidoreductase | NAD + 7(1)-Hydroxychlorophyll a -> NADH + H+ + Chlorophyll b | cytosol | 1.1.1.294 | - | -